# Cardiolipin Biosynthesis CL(22:6(4Z,7Z,10Z,13Z,16Z,19Z)/22:5(4Z,7Z,10Z,13Z,16Z)/18:2(9Z,12Z)/18:0) (SMP0254501)

Organism: Homo sapiens
Category: Metabolite Pathway / Metabolic

## Description
Cardiolipin (CL) is an important component of the inner mitochondrial membrane where it constitutes about 20% of the total lipid composition. It is essential for the optimal function of numerous enzymes that are involved in mitochondrial energy metabolism (Wikipedia). Cardiolipin biosynthesis occurs mainly in the mitochondria, but there also exists an alternative synthesis route for CDP-diacylglycerol that takes place in the endoplasmic reticulum. This second route may supplement this pathway. All membrane-localized enzymes are coloured dark green in the image. First, dihydroxyacetone phosphate (or glycerone phosphate) from glycolysis is used by the cytosolic enzyme glycerol-3-phosphate dehydrogenase [NAD(+)] to synthesize sn-glycerol 3-phosphate. Second, the mitochondrial outer membrane enzyme glycerol-3-phosphate acyltransferase esterifies an acyl-group to the sn-1 position of sn-glycerol 3-phosphate to form 1-acyl-sn-glycerol 3-phosphate (lysophosphatidic acid or LPA). Third, the enzyme 1-acyl-sn-glycerol-3-phosphate acyltransferase converts LPA into phosphatidic acid (PA or 1,2-diacyl-sn-glycerol 3-phosphate) by esterifying an acyl-group to the sn-2 position of the glycerol backbone. PA is then transferred to the inner mitochondrial membrane to continue cardiolipin synthesis. Fourth, magnesium-dependent phosphatidate cytidylyltransferase catalyzes the conversion of PA into CDP-diacylglycerol. Fifth, CDP-diacylglycerol--glycerol-3-phosphate 3-phosphatidyltransferase synthesizes phosphatidylglycerophosphate (PGP). Sixth, phosphatidylglycerophosphatase and protein-tyrosine phosphatase dephosphorylates PGP to form phosphatidylglycerol (PG). Last, cardiolipin synthase catalyzes the synthesis of cardiolipin by transferring a phosphatidyl group from a second CDP-diacylglycerol to PG. It requires a divalent metal cation cofactor.

## References
PMID 16678169, PMID 21173190, PMID 22409430, PMID 18238778, PMID 24549054, PMID 7772607, PMID 14702039, PMID 17974005